Purine catabolism in Escherichia coli KTE23
Subsystem of AGORA2 Escherichia coli KTE23, a genome-scale metabolic model of Escherichia coli KTE23, version 2.01. It holds 17 reactions and 26 genes.

reaction | equation | compartment | EC | gene rule | PMID
5aizc decarboxylase | 5-amino-1-(5-phospho-D-ribosyl)imidazole-4-carboxylate + proton => 5-amino-1-(5-phospho-D-ribosyl)imidazole + Carbon dioxide | cytosol | 4.1.1.21 | (WEE_RS17820 and WEE_RS17825) or WEE_RS17825 or WEE_RS17820 | -
5-Hydroxyisourate amidohydrolase | 5-Hydroxyisourate + Water <=> 5-Hydroxy-2-oxo-4-ureido-2,5-dihydro-1H-imidazole-5-carboxylate + proton | cytosol | - | WP_000126543.1 or WEE_RS15315 | -
Adenosine Deaminase | Adenosine + Water + proton => Inosine + Ammonium | cytosol | 3.5.4.4 | WP_001580060.1 or WEE_RS12865 | -
Purine-Nucleoside Phosphorylase (Inosine) | Inosine + hydrogenphosphate <=> Hypoxanthine + alpha-D-Ribose 1-phosphate | cytosol | 2.4.2.1, 2.4.2.15 | WEE_RS20630 or WEE_RS08875 or (WP_000283878.1 or WP_000224879.1) | -
Purine-Nucleoside Phosphorylase (Deoxyinosine) | Deoxyinosine + hydrogenphosphate <=> 2-Deoxy-D-ribose 1-phosphate + Hypoxanthine | cytosol | 2.4.2.1, 2.4.2.4 | WEE_RS20630 or WEE_RS08875 or (WP_000224879.1 or WP_000283878.1) | -
Purine-Nucleoside Phosphorylase (Deoxyadenosine) | 2-deoxyadenosine + hydrogenphosphate <=> 2-Deoxy-D-ribose 1-phosphate + Adenine | cytosol | 2.4.2.1 | WEE_RS20630 or WEE_RS08875 or (WP_000224879.1 or WP_000283878.1) | -
Purine-Nucleoside Phosphorylase (Deoxyguanosine) | Deoxyguanosine + hydrogenphosphate <=> 2-Deoxy-D-ribose 1-phosphate + Guanine | cytosol | 2.4.2.1, 2.4.2.4 | WEE_RS20630 or WEE_RS08875 or (WP_000283878.1 or WP_000224879.1) | -
Guanine Deaminase | Guanine + Water + proton => Ammonium + Xanthine | cytosol | 3.5.4.3 | (WP_001295158.1 or WEE_RS06450) or (WP_001580060.1 or WEE_RS12865) | -
Xanthine phosphoribosyltransferase, reversible | Diphosphate + Xanthosine 5-phosphate <=> 5-Phospho-alpha-D-ribose 1-diphosphate + Xanthine | cytosol | 2.4.2.22, 2.4.2.8 | WEE_RS19900 or WEE_RS19205 or WP_001291991.1 | -
Xanthine:NAD+ Oxidoreductase | Water + Nicotinamide adenine dinucleotide + Xanthine => proton + Nicotinamide adenine dinucleotide - reduced + Urate | cytosol | 1.17.1.4 | WEE_RS06530 and WEE_RS06525 and WEE_RS06535 | -
Purine-Nucleoside Phosphorylase (Guanosine) | Guanosine + hydrogenphosphate <=> Guanine + alpha-D-Ribose 1-phosphate | cytosol | 2.4.2.1, 2.4.2.15 | WEE_RS20630 or WEE_RS08875 or (WP_000224879.1 or WP_000283878.1) | -
Purine nucleoside:orthophosphate ribosyltransferase | Nebularine + hydrogenphosphate <=> Purine + alpha-D-Ribose 1-phosphate | cytosol | - | WP_000283878.1 or WP_000224879.1 | -
adenosine hydrolase | Adenosine + Water => Adenine + D-ribose | cytosol | 3.2.2.8 | WEE_RS10040 or WEE_RS20400 | -
allantoinase | Allantoin + Water => allantoate + proton | cytosol | 3.5.2.5 | WEE_RS17875 | -
5-Nucleotidase (IMP) | Water + IMP => Inosine + hydrogenphosphate | cytosol | 3.1.3.5, 3.1.3.99 | WEE_RS00825 or WEE_RS18030 | -
ureidoglycolate dehydrogenase | Nicotinamide adenine dinucleotide + (-)-Ureidoglycolate => proton + Nicotinamide adenine dinucleotide - reduced + Oxalureate | cytosol | 1.1.1.154 | (WP_000703882.1 or WP_001525664.1 or WEE_RS17850) or (WEE_RS17850 or WP_000703882.1 or WP_001525664.1) | -
(S)-urdglyc[c]:nad[c]P+ oxidoreductase | Nicotinamide adenine dinucleotide phosphate + (-)-Ureidoglycolate <=> proton + Nicotinamide adenine dinucleotide phosphate - reduced + Oxalureate | cytosol | 1.1.1.154 | (WP_000703882.1 or WP_001525664.1 or WEE_RS17850) or (WP_000703882.1 or WP_001525664.1 or WEE_RS17850) | -